PlantCoreMetabolism v1.3.0 (NAMlab/PlantEd): prolinebiosynthesisIII
Organism: an organism or community that the file does not name
12 reactions.

- 2-KETOGLUTARATE + L-ORNITHINE ⇌ L GLUTAMATE GAMMA SEMIALDEHYDE + GLT in the mitochondrion. ORNITHINE-GLU-AMINOTRANSFORASE-RXN:Ornithine--oxo-acid aminotransferase (EC 2.6.1.13), no gene assigned.
- L GLUTAMATE GAMMA SEMIALDEHYDE ⇌ PROTON + L-DELTA-PYRROLINE_5-CARBOXYLATE + WATER in the mitochondrion. SPONTPRO-RXN:NIL, no gene assigned.
- L-GLUTAMATE-GAMMA-SEMIALDEHYDE_c ⇌ L-DELTA1-PYRROLINE-5-CARBOXYLATE_c + WATER in the cytoplasm. SPONTPRO-RXN:NIL, no gene assigned.
- PROTON + NADPH + L-DELTA1-PYRROLINE-5-CARBOXYLATE_c → NADP + PRO in the cytoplasm. PYRROLINECARBREDUCT-RXN:Pyrroline-5-carboxylate reductase (EC 1.5.1.2), no gene assigned.
- L-ORNITHINE + 2-KETOGLUTARATE ⇌ L GLUTAMATE GAMMA SEMIALDEHYDE + GLT in the mitochondrion. ORNITHINE-GLU-AMINOTRANSFORASE-RXN:Ornithine--oxo-acid aminotransferase (EC 2.6.1.13), no gene assigned.
- L GLUTAMATE GAMMA SEMIALDEHYDE ⇌ PROTON + L-DELTA-PYRROLINE_5-CARBOXYLATE + WATER in the mitochondrion. SPONTPRO-RXN:NIL, no gene assigned.
- L-GLUTAMATE-GAMMA-SEMIALDEHYDE_c ⇌ L-DELTA1-PYRROLINE-5-CARBOXYLATE_c + WATER in the cytoplasm. SPONTPRO-RXN:NIL, no gene assigned.
- L-DELTA1-PYRROLINE-5-CARBOXYLATE_c + PROTON + NADPH → NADP + PRO in the cytoplasm. PYRROLINECARBREDUCT-RXN:Pyrroline-5-carboxylate reductase (EC 1.5.1.2), no gene assigned.
- L-ORNITHINE + 2-KETOGLUTARATE ⇌ L GLUTAMATE GAMMA SEMIALDEHYDE + GLT in the mitochondrion. ORNITHINE-GLU-AMINOTRANSFORASE-RXN:Ornithine--oxo-acid aminotransferase (EC 2.6.1.13), no gene assigned.
- L GLUTAMATE GAMMA SEMIALDEHYDE ⇌ PROTON + L-DELTA-PYRROLINE_5-CARBOXYLATE + WATER in the mitochondrion. SPONTPRO-RXN:NIL, no gene assigned.
- L-GLUTAMATE-GAMMA-SEMIALDEHYDE_c ⇌ L-DELTA1-PYRROLINE-5-CARBOXYLATE_c + WATER in the cytoplasm. SPONTPRO-RXN:NIL, no gene assigned.
- L-DELTA1-PYRROLINE-5-CARBOXYLATE_c + PROTON + NADPH → NADP + PRO in the cytoplasm. PYRROLINECARBREDUCT-RXN:Pyrroline-5-carboxylate reductase (EC 1.5.1.2), no gene assigned.